One subsystem of P. pastoris model iMT1026 v3 (bcoltman/Kphaffii_NearZero), a genome-scale metabolic model of Komagataella phaffii GS115: 17 reactions and 16 genes.

1. cystathione b-lyase, peroxisomal, EC 4.4.1.8
   H2O + L-Cystathionine -> Ammonium + Pyruvate + L-Homocysteine  (peroxisome)
   Genes: PAS_chr2-1_0358

2. 5'-methylthioadenosine phosphorylase, EC 2.4.2.28
   Phosphate + 5-Methylthioadenosine -> Adenine + 5-Methylthio-5-deoxy-D-ribose 1-phosphate  (cytosol)
   Genes: RPPA05610

3. 5-methylthioribose-1-phosphate isomerase, EC 5.3.1.23
   5-Methylthio-5-deoxy-D-ribose 1-phosphate <-> 5-Methylthio-5-deoxy-D-ribulose 1-phosphate  (cytosol)
   Genes: PAS_chr1-4_0545

4. 5-Methylthio-5-deoxy-D-ribulose 1-phosphate dehydratase, EC 4.2.1.109
   5-Methylthio-5-deoxy-D-ribulose 1-phosphate -> H2O + 2,3-diketo-5-methylthio-1-phosphopentane  (cytosol)
   Genes: PAS_chr4_0280

5. homoserine O-trans-acetylase, EC 2.3.1.31
   Acetyl-CoA + L-Homoserine -> CoA + O-Acetyl-L-homoserine  (cytosol)
   Genes: PAS_chr4_0865

6. O-acetylhomoserine (thiol)-lyase, EC 4.2.99.10
   O-Acetyl-L-homoserine + Methanethiol -> H+ + L-Methionine + Acetate  (cytosol)
   Genes: PAS_chr4_0330

7. methionine adenosyltransferase, EC 2.5.1.6
   H2O + ATP + L-Methionine -> Diphosphate + Phosphate + S-Adenosyl-L-methionine  (cytosol)
   Genes: PAS_chr3_0876

8. adenosylmethionine decarboxylase, EC 4.1.1.50
   H+ + S-Adenosyl-L-methionine -> CO2 + S-Adenosylmethioninamine  (cytosol)
   Genes: PAS_chr2-1_0202

9. diphthine synthase, EC 2.1.1.98
   S-Adenosyl-L-methionine + 2-(3-Carboxy-3-aminopropyl)-L-histidine -> H+ + S-Adenosyl-L-homocysteine + 2-[3-Carboxy-3-(methylammonio)propyl]-L-histidine  (cytosol)
   Genes: PAS_chr2-1_0577

10. adenosylhomocysteinase, EC 3.3.1.1
   H2O + S-Adenosyl-L-homocysteine -> Adenosine + L-Homocysteine  (cytosol)
   Genes: PAS_chr3_0890

11. 5-methyltetrahydropteroyltriglutamate-homocysteine S-methyltransferase, EC 2.1.1.14
   L-Homocysteine + 5-Methyltetrahydropteroyltri-L-glutamate -> L-Methionine + Tetrahydropteroyltri-L-glutamate  (cytosol)
   Genes: PAS_chr2-1_0160

12. methionine synthase, EC 2.1.1.13
   L-Homocysteine + 5-Methyltetrahydrofolate -> L-Methionine + Tetrahydrofolate  (cytosol)
   Genes: PAS_chr2-1_0160 or PAS_chr4_0664

13. Cystathionine gamma-synthase, EC 2.5.1.48
   L-Cysteine + O-Acetyl-L-homoserine -> H+ + Acetate + L-Cystathionine  (cytosol)
   Genes: PAS_chr2-1_0752

14. cystathionine g-lyase, EC 4.4.1.1
   H2O + L-Cystathionine -> Ammonium + L-Cysteine + 2-Oxobutanoate  (cytosol)
   Genes: PAS_chr1-4_0489

15. O-succinylhomoserine lyase (L-cysteine), EC 4.2.99.9
   L-Cysteine + O-Succinyl-L-homoserine -> H+ + Succinate + L-Cystathionine  (cytosol)

16. cystathionine b-lyase, EC 4.4.1.8
   H2O + L-Cystathionine -> Ammonium + L-Homocysteine + Pyruvate  (cytosol)
   Genes: PAS_chr2-1_0358

17. 2-keto-4-methylthiobutyrate transamination, EC 2.6.1.57
   L-Glutamate + 2-keto-4-methylthiobutyrate -> 2-Oxoglutarate + L-Methionine  (cytosol)
   Genes: PAS_chr1-4_0608 or PAS_chr4_0147

Subsystem: Methionine Metabolism